One subsystem of SRR22360833_bin.19 (ParkinsonLab/Chicken_microbiome), a genome-scale metabolic model of an organism or community that the file does not name: 3 reactions and 1 gene.

1. L-Leucine:2-oxoglutarate aminotransferase, EC 2.6.1.42
   2-Oxoglutarate + L-Leucine ⇌ L-Glutamate + 4MOP  (cytosol)
   Genes: k141_95553_2887_1844

2. L-Valine:2-oxoglutarate aminotransferase, EC 2.6.1.42
   2-Oxoglutarate + L-Valine ⇌ L-Glutamate + 3-Methyl-2-oxobutanoate  (cytosol)
   Genes: k141_95553_2887_1844

3. L-Isoleucine:2-oxoglutarate aminotransferase, EC 2.6.1.42
   2-Oxoglutarate + L-Isoleucine ⇌ L-Glutamate + 3MOP  (cytosol)
   Genes: k141_95553_2887_1844

Subsystem: L-isoleucine biosynthesis IV